Biotin metabolism in Salmonella enterica subsp enterica serovar Heidelberg str 41573
Subsystem of AGORA2 Salmonella enterica subsp enterica serovar Heidelberg str 41573, a genome-scale metabolic model of Salmonella enterica subsp enterica serovar Heidelberg str 41573, version 2.01. It holds 19 reactions and 13 genes.

reaction | equation | compartment | EC | gene rule | PMID
8-amino-7-oxononanoate synthase | L-alanine + H+ + Pimeloyl-CoA <-> 8-Amino-7-oxononanoate + CO2 + CoA | cytosol | 2.3.1.47 | - | -
adenosylmethionine-8-amino-7-oxononanoate transaminase | 8-Amino-7-oxononanoate + S-Adenosyl-L-methionine <-> S-Adenosyl-4-methylthio-2-oxobutanoate + 7,8-Diaminononanoate | cytosol | 2.6.1.62 | 1128959.3.1861.peg | -
dethiobiotin synthase | ATP + CO2 + 7,8-Diaminononanoate -> ADP + Dethiobiotin + 3 H+ + phosphate | cytosol | 6.3.3.3 | 1128959.3.1857.peg or 1128959.3.3228.peg | -
Biotin synthase | S-Adenosyl-L-methionine + Dethiobiotin + Sulfur -> Biotin + 5-Deoxyadenosine + H+ + L-methionine | cytosol | 2.8.1.6 | 1128959.3.1860.peg | -
Biotin-amide amidohydrolase | Biotin amide + H2O <-> Biotin + Ammonium | cytosol | - | SEEH1573_RS36255 or WP_000800209.1 | -
Biotin sulfoxide reductase | d-biotin d-sulfoxide + H+ + NADH -> Biotin + H2O + NAD+ | cytosol | 1.-.-.- | WP_000148457.1 or SEEH1573_RS29405 | -
Biotin sulfoxide reductase | d-biotin d-sulfoxide + H+ + NADPH -> Biotin + H2O + NADP+ | cytosol | 1.-.-.- | WP_000148457.1 or SEEH1573_RS29405 | -
biotin-carboxyl-carrier-protein:carbon-dioxide ligase (ADP-forming) | Holocarboxylase (biotin covalent bound to Lys residue of apoC) + ATP + Bicarbonate -> ADP + Carboxybiotin-carboxyl-carrier protein + H+ + phosphate | cytosol | - | (SEEH1573_RS39925 and unknown gene and SEEH1573_RS47465 and SEEH1573_RS39930) or WP_000815601.1 | -
Biotinidase (Biotin) | Biocytin + H2O -> Biotin + L-lysine | cytosol | 3.5.1.12 | WP_000800209.1 or SEEH1573_RS36255 | -
Malonyl-CoA methyltransferase BioC | S-Adenosyl-L-methionine + Malonyl-CoA -> S-Adenosyl-L-homocysteine + Malonyl-CoA methyl ester | cytosol | 2.1.1.197 | - | -
Malonyl-CoA condensation catalyzed by FabH | H+ + Malonyl-[acyl-carrier protein] + Malonyl-CoA methyl ester -> 3-ketoglutaryl-ACP methyl ester + CO2 + CoA | cytosol | - | - | -
3-ketoacyl-ACP-reductase (FabG) | 3-ketoglutaryl-ACP methyl ester + H+ + NADPH -> 3-hydroxyglutaryl-ACP methyl ester + NADP+ | cytosol | - | - | -
3-hydroxyacyl-ACP-dehydratase (FabZ) | 3-hydroxyglutaryl-ACP methyl ester -> Enoylglutaryl-ACP methyl ester + H2O | cytosol | - | - | -
Enoyl-ACP-reductase (FabI) | Enoylglutaryl-ACP methyl ester + H+ + NADPH -> Glutaryl-ACP methyl ester + NADP+ | cytosol | - | - | -
Glutaryl-ACP condensation catalyzed by FabB or FabF | Glutaryl-ACP methyl ester + H+ + Malonyl-[acyl-carrier protein] -> 3-ketopimeloyl-ACP methyl ester + acyl carrier protein + CO2 | cytosol | - | - | -
3-ketoacyl-ACP-reductase (FabG) | 3-ketopimeloyl-ACP methyl ester + H+ + NADPH -> 3-hydroxypimeloyl-ACP methyl ester + NADP+ | cytosol | - | - | -
3-hydroxyacyl-ACP-dehydratase (FabZ) | 3-hydroxypimeloyl-ACP methyl ester -> Enoylpimeloyl-ACP methyl ester + H2O | cytosol | - | - | -
Enoyl-ACP-reductase (FabI) | Enoylpimeloyl-ACP methyl ester + H+ + NADPH -> NADP+ + Pimeloyl-ACP methyl ester | cytosol | - | - | -
Cleavage of ester from pimeloyl-ACP methyl ester (BioH) | H2O + Pimeloyl-ACP methyl ester -> H+ + methanol + Pimeloyl-ACP | cytosol | 3.1.1.85 | 1128959.3.2382_4.peg | -